SRR9220611.asm1 (Gibbons-Lab/2021_microbiome_course_data): Transport, extracellular
Organism: an organism or community that the file does not name
63 reactions and 74 genes.
The model file names no subsystems; reactions are grouped by the subsystem or pathway that their identifiers have in BiGG, VMH, KEGG or MetaCyc, so a group may be only a fragment of its pathway.

reaction | equation | compartment | EC | gene rule | PMID
4 aminobutyrate reversible transport in via proton symport | 4-Aminobutanoate [extracellular space] + H+ [extracellular space] -> 4-Aminobutanoate [cytosol] + H+ [cytosol] | several | - | k141_71_505 | -
Acetaldehyde reversible transport | Acetaldehyde [extracellular space] <-> Acetaldehyde [cytosol] | several | - | none (spontaneous) | -
N-acetyl-D-mannosamine transport via PTS | N-Acetyl-D-mannosamine [extracellular space] + Phosphoenolpyruvate [cytosol] -> N-Acetyl-D-mannosamine 6-phosphate [cytosol] + Pyruvate [cytosol] | several | - | k141_105_44 or k141_50_49 | -
Acetate transporter | Acetate [extracellular space] -> Acetate [cytosol] | several | - | k141_79_187 | -
2 oxoglutarate reversible transport via symport | 2-Oxoglutarate [extracellular space] + H+ [extracellular space] -> 2-Oxoglutarate [cytosol] + H+ [cytosol] | several | - | k141_18_21 or k141_71_63 or k141_95_1 | -
L alanine reversible transport via proton symport | L-Alanine [extracellular space] + H+ [extracellular space] -> L-Alanine [cytosol] + H+ [cytosol] | several | - | k141_59_96 or k141_61_4 or k141_79_184 | -
Alanine-Sodium symporter | L-Alanine [extracellular space] + Sodium [extracellular space] -> L-Alanine [cytosol] + Sodium [cytosol] | several | - | k141_108_10 or k141_61_4 or k141_79_184 | -
L arganine reversible transport via proton symport | L-Arginine [extracellular space] + H+ [extracellular space] -> L-Arginine [cytosol] + H+ [cytosol] | several | - | k141_108_10 or k141_29_365 or k141_59_96 | -
ARGtiDF | L-Arginine [extracellular space] <-> L-Arginine [cytosol] | several | - | k141_108_10 | -
Benzoate transport (diffusion) | Benzoate [extracellular space] <-> Benzoate [cytosol] | several | - | none (spontaneous) | -
Choline transport via proton symport | Choline [extracellular space] + H+ [extracellular space] -> Choline [cytosol] + H+ [cytosol] | several | - | k141_29_171 or k141_82_5 or k141_85_31 | -
CO2 transporter via diffusion | CO2 [extracellular space] <-> CO2 [cytosol] | several | - | k141_23_8 (can also be spontaneous) | -
L cysteine reversible transport via proton symport | L-Cysteine [extracellular space] + H+ [extracellular space] -> L-Cysteine [cytosol] + H+ [cytosol] | several | - | k141_29_241 | -
Cytidine transport in via sodium symport | Cytidine [extracellular space] + Sodium [extracellular space] -> Cytidine [cytosol] + Sodium [cytosol] | several | - | k141_105_58 or k141_59_88 | -
Deoxyadenosine transport in via proton symport | Deoxyadenosine [extracellular space] + H+ [extracellular space] -> Deoxyadenosine [cytosol] + H+ [cytosol] | several | - | k141_105_58 or k141_59_88 | -
Deoxycytidine transport in via proton symport | Deoxycytidine [extracellular space] + H+ [extracellular space] -> Deoxycytidine [cytosol] + H+ [cytosol] | several | - | k141_105_58 or k141_59_88 or k141_59_91 | -
Deoxyguanosine transport in via proton symport | Deoxyguanosine [extracellular space] + H+ [extracellular space] -> Deoxyguanosine [cytosol] + H+ [cytosol] | several | - | k141_105_58 | -
Deoxyinosine transport in via proton symport | Deoxyinosine [extracellular space] + H+ [extracellular space] -> Deoxyinosine [cytosol] + H+ [cytosol] | several | - | k141_105_58 | -
Deoxyribose transport via ABC system | ATP [cytosol] + Deoxyribose [extracellular space] + H2O [cytosol] -> ADP [cytosol] + Deoxyribose [cytosol] + H+ [cytosol] + Phosphate [cytosol] | several | - | k141_62_5 and k141_62_6 and k141_62_7 and k141_62_8 | -
Deoxyuridine transport in via proton symport | Deoxyuridine [extracellular space] + H+ [extracellular space] -> Deoxyuridine [cytosol] + H+ [cytosol] | several | - | k141_105_58 or k141_59_88 | -
D lactate transport via proton symport | H+ [extracellular space] + D-Lactate [extracellular space] -> H+ [cytosol] + D-Lactate [cytosol] | several | - | k141_71_154 | -
Ethanolamine transport via diffusion  extracellular | Ethanolamine [extracellular space] <-> Ethanolamine [cytosol] | several | - | k141_105_1 | -
Iron  II  transport | Fe2+ [extracellular space] -> Fe2+ [cytosol] | several | - | k141_22_12 or k141_22_130 or k141_51_33 or k141_57_45 | -
Formate transport via diffusion | Formate [cytosol] -> Formate [extracellular space] | several | - | k141_88_37 | -
Fructose transport via PEP:Pyr PTS (f6p generating) | D-Fructose [extracellular space] + Phosphoenolpyruvate [cytosol] -> D-Fructose 6-phosphate [cytosol] + Pyruvate [cytosol] | several | - | k141_59_85 or (k141_0_129 and k141_59_85) or (k141_0_131 and k141_29_152) or (k141_57_83 and k141_57_84) or (k141_0_131 and k141_29_152 and k141_52_146) or (k141_0_132 and k141_29_152 and k141_52_145) or (k141_0_131 and k141_29_152 and k141_29_154 and k141_52_146) | -
Fumarate transport via proton symport (2 H) | Fumarate [extracellular space] + 2 H+ [extracellular space] -> Fumarate [cytosol] + 2 H+ [cytosol] | several | - | k141_83_165 | -
D-glucose transport in via proton symport | D-Glucose [extracellular space] + H+ [extracellular space] -> D-Glucose [cytosol] + H+ [cytosol] | several | - | k141_62_76 or k141_71_367 | -
L glutamine reversible transport via proton symport | L-Glutamine [extracellular space] + H+ [extracellular space] -> L-Glutamine [cytosol] + H+ [cytosol] | several | - | k141_59_96 | -
Glyceraldehyde facilitated diffusion | D-Glyceraldehyde [extracellular space] <-> D-Glyceraldehyde [cytosol] | several | - | k141_23_8 or k141_57_58 | -
Glycolate transport via proton symport, reversible | Glycolate [extracellular space] + H+ [extracellular space] -> Glycolate [cytosol] + H+ [cytosol] | several | - | k141_71_154 or k141_83_89 | -
Glycerol transport via channel | Glycerol [cytosol] <-> Glycerol [extracellular space] | several | - | k141_23_8 or k141_57_58 | -
Glycine reversible transport via proton symport | Glycine [extracellular space] + H+ [extracellular space] -> Glycine [cytosol] + H+ [cytosol] | several | - | k141_19_2 or k141_59_96 or k141_61_4 or k141_79_184 | -
Glycine transport via sodium symport | Glycine [extracellular space] + Sodium [extracellular space] -> Glycine [cytosol] + Sodium [cytosol] | several | - | k141_79_184 | -
Guanine transport | Guanine [extracellular space] <-> Guanine [cytosol] | several | - | k141_108_22 | -
Guanine reversible transport via proton symport | Guanine [extracellular space] + H+ [extracellular space] -> Guanine [cytosol] + H+ [cytosol] | several | - | k141_62_42 or k141_83_3 | -
H2O transport via diffusion | H2O [extracellular space] <-> H2O [cytosol] | several | - | k141_23_8 or k141_57_58 or k141_62_76 (can also be spontaneous) | -
Hypoxanthine reversible transport via proton symport | H+ [extracellular space] + Hypoxanthine [extracellular space] -> H+ [cytosol] + Hypoxanthine [cytosol] | several | - | k141_62_42 or k141_83_3 | -
L lysine reversible transport via proton symport | H+ [extracellular space] + L-Lysine [extracellular space] -> H+ [cytosol] + L-Lysine [cytosol] | several | - | k141_59_96 | -
LYStiDF | L-Lysine [extracellular space] <-> L-Lysine [cytosol] | several | - | k141_108_10 or k141_59_96 | -
L lactate reversible transport via proton symport | H+ [extracellular space] + L-Lactate [extracellular space] -> H+ [cytosol] + L-Lactate [cytosol] | several | - | k141_40_19 or k141_71_154 or k141_83_89 | -
Maltotetraose transport via ABC system | ATP [cytosol] + H2O [cytosol] + Maltotetraose [extracellular space] -> ADP [cytosol] + H+ [cytosol] + Maltotetraose [cytosol] + Phosphate [cytosol] | several | 3.6.3 | k141_52_131 and k141_52_132 and k141_52_133 | -
Maltose transport in via proton symport | H+ [extracellular space] + Maltose [extracellular space] -> H+ [cytosol] + Maltose [cytosol] | several | - | k141_79_221 | -
Malate transport via proton symport (2 H) | 2 H+ [extracellular space] + L-Malate [extracellular space] -> 2 H+ [cytosol] + L-Malate [cytosol] | several | - | k141_83_165 | -
D mannose transport in via proton symport | H+ [extracellular space] + D-Mannose [extracellular space] -> H+ [cytosol] + D-Mannose [cytosol] | several | - | k141_71_206 or k141_79_221 | -
Sodium transport (uniport) | Sodium [extracellular space] -> Sodium [cytosol] | several | - | k141_52_100 or k141_62_76 | -
Sodium proton antiporter  HNA is 11 | H+ [extracellular space] + Sodium [cytosol] -> H+ [cytosol] + Sodium [extracellular space] | several | - | k141_105_159 or k141_108_17 or k141_52_100 or k141_79_193 | -
Ammonia reversible transport | Ammonium [extracellular space] <-> Ammonium [cytosol] | several | - | k141_108_43 or k141_57_58 | -
Nmntp | H+ [extracellular space] + NMN [extracellular space] -> H+ [cytosol] + NMN [cytosol] | several | - | k141_18_2 | -
Phosphate reversible transport via symport | H+ [extracellular space] + Phosphate [extracellular space] -> H+ [cytosol] + Phosphate [cytosol] | several | - | k141_71_134 or k141_71_398 | -
Pantothenate reversible transport via proton symport | H+ [extracellular space] + (R)-Pantothenate [extracellular space] -> H+ [cytosol] + (R)-Pantothenate [cytosol] | several | - | k141_52_98 | -
L proline reversible transport via proton symport | H+ [extracellular space] + L-Proline [extracellular space] -> H+ [cytosol] + L-Proline [cytosol] | several | - | k141_0_15 or k141_108_95 or k141_13_8 or k141_52_53 or k141_95_1 | -
Na+/Proline-L symporter | Sodium [extracellular space] + L-Proline [extracellular space] -> Sodium [cytosol] + L-Proline [cytosol] | several | - | k141_13_8 | -
Pyruvate transport in via proton symport | H+ [extracellular space] + Pyruvate [extracellular space] -> H+ [cytosol] + Pyruvate [cytosol] | several | - | k141_71_398 | -
Succinate transport via proton symport | H+ [extracellular space] + Succinate [extracellular space] -> H+ [cytosol] + Succinate [cytosol] | several | - | k141_18_21 or k141_52_25 or k141_83_165 | -
Thymidine transport in via sodium symport | Sodium [extracellular space] + Thymidine [extracellular space] -> Sodium [cytosol] + Thymidine [cytosol] | several | - | k141_105_58 or k141_59_88 | -
Thymine reversible transport via facilated diffusion | Thymine [extracellular space] <-> Thymine [cytosol] | several | - | k141_108_22 | -
Uracil transport via facilated diffusion | Uracil [extracellular space] <-> Uracil [cytosol] | several | - | k141_108_22 or k141_94_46 | -
Urea transport via facilitate diffusion | Urea [extracellular space] <-> Urea [cytosol] | several | - | k141_23_8 or k141_57_58 or k141_62_76 | -
Uridine transport in via proton symport | H+ [extracellular space] + Uridine [extracellular space] -> H+ [cytosol] + Uridine [cytosol] | several | - | k141_105_58 or k141_59_88 or k141_59_91 | -
D xylose reversible transport | D-Xylose [extracellular space] <-> D-Xylose [cytosol] | several | - | k141_83_18 or (k141_0_124 and k141_29_152 and k141_29_154) | -
Ornithine transport via diffusion | Ornithine [extracellular space] <-> Ornithine [cytosol] | several | - | k141_108_10 | -
Putrescine/ornithine antiporter | Ornithine [cytosol] + Putrescine [extracellular space] <-> Ornithine [extracellular space] + Putrescine [cytosol] | several | - | k141_52_22 | -
Orntithine reversible transport in via proton symport | H+ [extracellular space] + Ornithine [extracellular space] -> H+ [cytosol] + Ornithine [cytosol] | several | - | k141_59_96 | -